SRR9220394.asm1 (Gibbons-Lab/2021_microbiome_course_data): Histidine metabolism
Organism: an organism or community that the file does not name
9 reactions and 4 genes.
The model file names no subsystems; reactions are grouped by the subsystem or pathway that their identifiers have in BiGG, VMH, KEGG or MetaCyc, so a group may be only a fragment of its pathway.

1. Phosphoribosylpyrophosphate synthetase (PRPPS), EC 2.7.6.1
   ATP + Alpha-D-Ribose 5-phosphate <-> AMP + H+ + 5-Phospho-alpha-D-ribose 1-diphosphate  (cytosol)
   Genes: k141_1257_1 or k141_158_4 or k141_225_21
   MetaNetX MNXR103215

2. ATP phosphoribosyltransferase (ATPPRT), EC 2.4.2.17
   ATP + 5-Phospho-alpha-D-ribose 1-diphosphate -> Diphosphate + 1-(5-Phosphoribosyl)-ATP  (cytosol)
   Rhea 18473, 18474; KEGG R01071; MetaNetX MNXR96132

3. Phosphoribosyl-ATP pyrophosphatase (PRATPP), EC 3.6.1.31
   H2O + 1-(5-Phosphoribosyl)-ATP -> H+ + Diphosphate + 1-(5-Phosphoribosyl)-AMP  (cytosol)
   Rhea 22828, 22829; KEGG R04035; MetaNetX MNXR103155

4. Histidinol-phosphatase (HISTP), EC 3.1.3.15
   H2O + L-Histidinol phosphate -> L-Histidinol + Phosphate  (cytosol)
   Rhea 14465, 14466; KEGG R03013; MetaNetX MNXR100642

5. Histidinol dehydrogenase, cytosol (HDH), EC 1.1.1.23
   H2O + L-Histidinol + 2 NAD+ -> 3 H+ + L-Histidine + 2 NADH  (cytosol)
   Rhea 20641, 20642; KEGG R01158; MetaNetX MNXR100587

6. Histidase r (HISDr), EC 4.3.1.3
   L-Histidine -> Ammonium + Urocanate  (cytosol)
   Rhea 21232, 21233; KEGG R01168; MetaNetX MNXR100639

7. Urocanase (URCN), EC 4.2.1.49
   H2O + Urocanate -> 4-Imidazolone-5-propanoate  (cytosol)
   Rhea 13101, 13102; KEGG R02914; MetaNetX MNXR105150

8. Imidazolonepropionase (IZPN), EC 3.5.2.7
   4-Imidazolone-5-propanoate + H2O -> N-Formimidoyl-L-glutamate  (cytosol)
   Genes: k141_1057_23
   Rhea 23660, 23661; KEGG R02288; MetaNetX MNXR100896

9. 1-(5-phosphoribosyl)-5-[(5-phosphoribosylamino)methylideneamino)imidazole-4-carboxamide isomerase (PRMICI), EC 5.3.1.16
   1-(5-Phosphoribosyl)-5-[(5-phosphoribosylamino)methylideneamino]imidazole-4-carboxamide <-> 5-[(5-phospho-1-deoxyribulos-1-ylamino)methylideneamino]-1-(5-phosphoribosyl)imidazole-4-carboxamide  (cytosol)
   Rhea 15469, 15470; KEGG R04640; MetaNetX MNXR103169